# Cardiolipin Biosynthesis CL(12:0/20:0/i-20:0/25:0) (SMP0191519)

Organism: Homo sapiens
Category: Metabolite Pathway / Metabolic

## Summary
Cardiolipin (CL) is an important component of the inner mitochondrial membrane where it constitutes about 20% of the total lipid composition. It is essential for the optimal function of numerous enzymes that are involved in mitochondrial energy metabolism (Wikipedia). Cardiolipin biosynthesis occurs mainly in the mitochondria, but there also exists an alternative synthesis route for CDP-diacylglycerol that takes place in the endoplasmic reticulum. This second route may supplement this pathway. All membrane-localized enzymes are coloured dark green in the image. First, dihydroxyacetone phosphate (or glycerone phosphate) from glycolysis is used by the cytosolic enzyme glycerol-3-phosphate dehydrogenase [NAD(+)] to synthesize sn-glycerol 3-phosphate. Second, the mitochondrial outer membrane enzyme glycerol-3-phosphate acyltransferase esterifies an acyl-group to the sn-1 position of sn-glycerol 3-phosphate to form 1-acyl-sn-glycerol 3-phosphate (lysophosphatidic acid or LPA). Third, the enzyme 1-acyl-sn-glycerol-3-phosphate acyltransferase converts LPA into phosphatidic acid (PA or 1,2-diacyl-sn-glycerol 3-phosphate) by esterifying an acyl-group to the sn-2 position of the glycerol backbone. PA is then transferred to the inner mitochondrial membrane to continue cardiolipin synthesis. Fourth, magnesium-dependent phosphatidate cytidylyltransferase catalyzes the conversion of PA into CDP-diacylglycerol. Fifth, CDP-diacylglycerol--glycerol-3-phosphate 3-phosphatidyltransferase synthesizes phosphatidylglycerophosphate (PGP). Sixth, phosphatidylglycerophosphatase and protein-tyrosine phosphatase dephosphorylates PGP to form phosphatidylglycerol (PG). Last, cardiolipin synthase catalyzes the synthesis of cardiolipin by transferring a phosphatidyl group from a second CDP-diacylglycerol to PG. It requires a divalent metal cation cofactor.

## References
PMID 16678169, PMID 21173190, PMID 22409430, PMID 18238778, PMID 16460752, PMID 24549054, PMID 7772607, PMID 14702039, PMID 17974005